Metabolic pathways - Pseudoalteromonas sp. NC201 (part 4 of 8)
KEGG pathway psen01100
Organism: Pseudoalteromonas sp. NC201 (Prokaryotes > Bacteria > other Gammaproteobacteria > Pseudoalteromonas)
Derived from the reference map by orthology, which does not show that the pathway is active here.

Fatty acid biosynthesis, initiation (module M00082, complete in this genome)
1) Acetyl-CoA <=> Malonyl-CoA. ATP + Acetyl-CoA + HCO3- <=> ADP + Orthophosphate + Malonyl-CoA (R00742, EC 6.4.1.2). Catalysed by acetyl-CoA carboxylase, biotin carboxylase subunit: accC (PNC201_15780); acetyl-CoA carboxylase carboxyl transferase subunit alpha: accA2 (PNC201_11185); acetyl-CoA carboxylase carboxyl transferase subunit beta: accD (PNC201_05510); acetyl-CoA carboxylase biotin carboxyl carrier protein: accB (PNC201_15775).
2) Malonyl-CoA <=> Malonyl-[acyl-carrier protein]. Malonyl-CoA + Acyl-carrier protein <=> CoA + Malonyl-[acyl-carrier protein] (R01626, EC 2.3.1.39). Catalysed by [acyl-carrier-protein] S-malonyltransferase: fabD (PNC201_09945).
3) From the substrate of step 1: Acetyl-CoA <=> Acetyl-[acyl-carrier protein]. Reaction R01624. No gene is listed for this step.
4) Acetyl-[acyl-carrier protein] + Malonyl-[acyl-carrier protein] <=> Acetoacetyl-[acp]. Reaction R04355 (fabB, fabF1, fabF2), as in step 1 of module M00083.
* Alternative to steps 3-4: Acetyl-CoA + Malonyl-[acyl-carrier protein] <=> Acetoacetyl-[acp]. Acetyl-CoA + Malonyl-[acyl-carrier protein] <=> Acetoacetyl-[acp] + CoA + CO2 (R10707, EC 2.3.1.180). Catalysed by 3-oxoacyl-[acyl-carrier-protein] synthase III: fabH (PNC201_17960); acetoacetyl-[acyl-carrier protein] synthase: fabF3 (PNC201_10005).

Glycogen biosynthesis, glucose-1P => glycogen/starch (module M00854, complete in this genome)
1) D-Glucose 1-phosphate <=> UDP-glucose. UTP + D-Glucose 1-phosphate <=> Diphosphate + UDP-glucose (R00289, EC 2.7.7.9). Catalysed by UTP--glucose-1-phosphate uridylyltransferase: galU1 (PNC201_02890), galU2 (PNC201_05605).
2) UDP-glucose <=> Amylose. Reaction R00292. No gene is listed for this step.
3) From the substrate of step 1: D-Glucose 1-phosphate <=> ADP-glucose. ATP + D-Glucose 1-phosphate <=> Diphosphate + ADP-glucose (R00948, EC 2.7.7.27). Catalysed by glucose-1-phosphate adenylyltransferase: glgC (PNC201_18970).
4) ADP-glucose <=> Amylose. ADP-glucose + Amylose <=> ADP + Amylose (R02421, EC 2.4.1.21). Catalysed by starch synthase: glgA (PNC201_18975).
5) Amylose <=> Starch (R02110, EC 2.4.1.18). Catalysed by 1,4-alpha-glucan branching enzyme: glgB (PNC201_18955).

Lipoic acid biosynthesis, plants and bacteria, octanoyl-ACP => dihydrolipoyl-E2/H (module M00881, complete in this genome)
1) Octanoyl-[acp] <=> [Lipoyl-carrier protein E2]-N6-octanoyl-L-lysine. Octanoyl-[acp] + Lipoyl-carrier protein E2 <=> [Lipoyl-carrier protein E2]-N6-octanoyl-L-lysine + Acyl-carrier protein (R12427, EC 2.3.1.181). Catalysed by lipoyl(octanoyl) transferase: lipB (PNC201_13275).
2) [Lipoyl-carrier protein E2]-N6-octanoyl-L-lysine <=> Enzyme N6-(dihydrolipoyl)lysine. [Lipoyl-carrier protein E2]-N6-octanoyl-L-lysine + [Fe-S] cluster scaffold protein carrying a [4Fe-4S]2+ cluster + 2 S-Adenosyl-L-methionine + 2 Reduced [2Fe-2S] ferredoxin + 8 H+ <=> Enzyme N6-(dihydrolipoyl)lysine + [Fe-S] cluster scaffold protein + 2 Hydrogen sulfide + 4 Fe2+ + 2 L-Methionine + 2 5'-Deoxyadenosine + 2 Oxidized [2Fe-2S] ferredoxin (R12423, EC 2.8.1.8). Catalysed by lipoyl synthase: lipA (PNC201_13280).
3) From the substrate of step 1: Octanoyl-[acp] <=> [Glycine cleavage system H]-N6-octanoyl-L-lysine. Octanoyl-[acp] + Glycine cleavage system H <=> [Glycine cleavage system H]-N6-octanoyl-L-lysine + Acyl-carrier protein (R12428, EC 2.3.1.181). Catalysed by lipoyl(octanoyl) transferase: lipB.
4) [Glycine cleavage system H]-N6-octanoyl-L-lysine <=> Dihydrolipoylprotein. [Glycine cleavage system H]-N6-octanoyl-L-lysine + [Fe-S] cluster scaffold protein carrying a [4Fe-4S]2+ cluster + 2 S-Adenosyl-L-methionine + 2 Reduced [2Fe-2S] ferredoxin + 8 H+ <=> Dihydrolipoylprotein + [Fe-S] cluster scaffold protein + 2 Hydrogen sulfide + 4 Fe2+ + 2 L-Methionine + 2 5'-Deoxyadenosine + 2 Oxidized [2Fe-2S] ferredoxin (R12424, EC 2.8.1.8). Catalysed by lipoyl synthase: lipA.

Hydroxyproline degradation, trans-4-hydroxy-L-proline => 2-oxoglutarate (module M00948, complete in this genome)
1) Hydroxyproline <=> cis-4-Hydroxy-D-proline (R03296, EC 5.1.1.8). Catalysed by 4-hydroxyproline epimerase: PNC201_08055.
2) cis-4-Hydroxy-D-proline <=> 1-Pyrroline-4-hydroxy-2-carboxylate. cis-4-Hydroxy-D-proline + Acceptor <=> 1-Pyrroline-4-hydroxy-2-carboxylate + Reduced acceptor (R11428, EC 1.5.99.-). Catalysed by D-hydroxyproline dehydrogenase: dadA (PNC201_08045).
3) 1-Pyrroline-4-hydroxy-2-carboxylate <=> 2,5-Dioxopentanoate. 1-Pyrroline-4-hydroxy-2-carboxylate + H2O <=> 2,5-Dioxopentanoate + Ammonia (R02280, EC 3.5.4.22). Catalysed by 1-pyrroline-4-hydroxy-2-carboxylate deaminase: dapA2 (PNC201_08050).
4) 2,5-Dioxopentanoate <=> 2-Oxoglutarate. 2,5-Dioxopentanoate + NADP+ + H2O <=> 2-Oxoglutarate + NADPH + H+ (R00264, EC 1.2.1.26). Catalysed by 2,5-dioxopentanoate dehydrogenase: aldH (PNC201_08060).

UDP-GalNAcA biosynthesis, UDP-GlcNAc => UDP-GalNAcA (module M01036, complete in this genome)
1) UDP-N-acetyl-alpha-D-glucosamine <=> UDP-N-acetyl-2-amino-2-deoxy-D-glucuronate. UDP-N-acetyl-alpha-D-glucosamine + 2 NAD+ + H2O <=> UDP-N-acetyl-2-amino-2-deoxy-D-glucuronate + 2 NADH + 2 H+ (R00421, EC 1.1.1.136). Catalysed by UDP-N-acetyl-D-glucosamine/UDP-N-acetyl-D-galactosamine dehydrogenase: wbpA (PNC201_02785).
2) UDP-N-acetyl-2-amino-2-deoxy-D-glucuronate <=> UDP-N-acetyl-D-galactosaminuronic acid (R08706, EC 5.1.3.45). Catalysed by UDP-N-acetylglucosamine/UDP-N-acetyl-alpha-D-glucosaminouronate 4-epimerase: PNC201_02790.
3) From the substrate of step 1: UDP-N-acetyl-alpha-D-glucosamine <=> UDP-N-acetyl-D-galactosamine (R00418, EC 5.1.3.7). Catalysed by UDP-N-acetylglucosamine/UDP-N-acetyl-alpha-D-glucosaminouronate 4-epimerase: PNC201_02790.
4) UDP-N-acetyl-D-galactosamine <=> UDP-N-acetyl-D-galactosaminuronic acid. UDP-N-acetyl-D-galactosamine + 2 NAD+ + H2O <=> UDP-N-acetyl-D-galactosaminuronic acid + 2 NADH + 2 H+ (R06894, EC 1.1.1.-). Catalysed by UDP-N-acetyl-D-glucosamine/UDP-N-acetyl-D-galactosamine dehydrogenase: wbpA.

UDP-MurNAc biosynthesis, anhMurNAc => UDP-MurNAc (module M00996, complete in this genome)
1) 1,6-Anhydro-N-acetyl-beta-muramate <=> N-Acetylmuramic acid 6-phosphate. ATP + 1,6-Anhydro-N-acetyl-beta-muramate + H2O <=> ADP + N-Acetylmuramic acid 6-phosphate (R12755, EC 2.7.1.170). Catalysed by anhydro-N-acetylmuramic acid kinase: anmK (PNC201_19545).
2) N-Acetylmuramic acid 6-phosphate <=> N-Acetylmuramate. N-Acetylmuramic acid 6-phosphate + H2O <=> N-Acetylmuramate + Orthophosphate (R11785, EC 3.1.3.105). Catalysed by N-acetyl-D-muramate 6-phosphate phosphatase: gph2 (PNC201_09085).
3) N-Acetylmuramate <=> N-Acetylmuramic acid alpha-1-phosphate. N-Acetylmuramate + ATP <=> N-Acetylmuramic acid alpha-1-phosphate + ADP (R11024, EC 2.7.1.221). Catalysed by N-acetylmuramate 1-kinase: PNC201_14105.
4) N-Acetylmuramic acid alpha-1-phosphate <=> UDP-N-acetylmuramate. N-Acetylmuramic acid alpha-1-phosphate + UTP <=> UDP-N-acetylmuramate + Diphosphate (R11025, EC 2.7.7.99). Catalysed by N-acetyl-alpha-D-muramate 1-phosphate uridylyltransferase: hddC (PNC201_14100).

Serine biosynthesis, glycerate-3P => serine (module M00020, complete in this genome)
1) 3-Phospho-D-glycerate <=> 3-Phosphonooxypyruvate. 3-Phospho-D-glycerate + NAD+ <=> 3-Phosphonooxypyruvate + NADH + H+ (R01513, EC 1.1.1.95). Catalysed by D-3-phosphoglycerate dehydrogenase / 2-oxoglutarate reductase: serA (PNC201_13695).
2) 3-Phosphonooxypyruvate <=> O-Phospho-L-serine. O-Phospho-L-serine + 2-Oxoglutarate <=> 3-Phosphonooxypyruvate + L-Glutamate (R04173, EC 2.6.1.52). Catalysed by phosphoserine aminotransferase: serC.
3) O-Phospho-L-serine <=> L-Serine. O-Phospho-L-serine + H2O <=> L-Serine + Orthophosphate (R00582, EC 3.1.3.3). Catalysed by phosphoserine phosphatase: serB (PNC201_03795).

C10-C20 isoprenoid biosynthesis, bacteria (module M00364, complete in this genome)
1) Dimethylallyl diphosphate + Isopentenyl diphosphate <=> Geranyl diphosphate. Dimethylallyl diphosphate + Isopentenyl diphosphate <=> Diphosphate + Geranyl diphosphate (R01658, EC 2.5.1.1). Catalysed by farnesyl diphosphate synthase: ispA (PNC201_13320); geranylgeranyl diphosphate synthase, type II: sdsA (PNC201_12105).
2) Geranyl diphosphate + Isopentenyl diphosphate <=> trans,trans-Farnesyl diphosphate. Geranyl diphosphate + Isopentenyl diphosphate <=> Diphosphate + trans,trans-Farnesyl diphosphate (R02003, EC 2.5.1.10). Catalysed by farnesyl diphosphate synthase: ispA; geranylgeranyl diphosphate synthase, type II: sdsA.
3) trans,trans-Farnesyl diphosphate + Isopentenyl diphosphate <=> Geranylgeranyl diphosphate. trans,trans-Farnesyl diphosphate + Isopentenyl diphosphate <=> Diphosphate + Geranylgeranyl diphosphate (R02061, EC 2.5.1.29). Catalysed by geranylgeranyl diphosphate synthase, type II: sdsA.

Proline biosynthesis, glutamate => proline (module M00015, complete in this genome)
1) L-Glutamate <=> L-Glutamyl 5-phosphate. ATP + L-Glutamate <=> ADP + L-Glutamyl 5-phosphate (R00239, EC 2.7.2.11). Catalysed by glutamate 5-kinase: proB1 (PNC201_03540), proB2 (PNC201_15235).
2) L-Glutamyl 5-phosphate <=> L-Glutamate 5-semialdehyde. L-Glutamate 5-semialdehyde + Orthophosphate + NADP+ <=> L-Glutamyl 5-phosphate + NADPH + H+ (R03313, EC 1.2.1.41). Catalysed by glutamate-5-semialdehyde dehydrogenase: proA (PNC201_15230).
3) L-Glutamate 5-semialdehyde <=> (S)-1-Pyrroline-5-carboxylate. L-Glutamate 5-semialdehyde <=> (S)-1-Pyrroline-5-carboxylate + H2O (R03314). Non-enzymatic.
4) (S)-1-Pyrroline-5-carboxylate <=> L-Proline. L-Proline + NADP+ <=> (S)-1-Pyrroline-5-carboxylate + NADPH + H+ (R01251, EC 1.5.1.2). Catalysed by pyrroline-5-carboxylate reductase: proC (PNC201_03400).

Betaine biosynthesis, choline => betaine (module M00555, complete in this genome)
1) Choline <=> Betaine aldehyde. Choline + Acceptor <=> Betaine aldehyde + Reduced acceptor (R01025, EC 1.1.99.1). Catalysed by choline dehydrogenase: betA (PNC201_19705).
2) Betaine aldehyde <=> Betaine. Betaine aldehyde + NAD+ + H2O <=> Betaine + NADH + 2 H+ (R02565, EC 1.2.1.8). Catalysed by betaine-aldehyde dehydrogenase: betB (PNC201_19700). Alternatively: Betaine aldehyde + NADP+ + H2O <=> Betaine + NADPH + 2 H+ (R02566, EC 1.2.1.8). Catalysed by betaine-aldehyde dehydrogenase: betB.

Phosphatidylethanolamine (PE) biosynthesis, PA => PS => PE (module M00093, complete in this genome)
1) Phosphatidate <=> CDP-diacylglycerol. CTP + Phosphatidate <=> Diphosphate + CDP-diacylglycerol (R01799, EC 2.7.7.41). Catalysed by phosphatidate cytidylyltransferase: cdsA (PNC201_11240).
2) CDP-diacylglycerol <=> Phosphatidylserine. CDP-diacylglycerol + L-Serine <=> CMP + Phosphatidylserine (R01800, EC 2.7.8.8). Catalysed by CDP-diacylglycerol---serine O-phosphatidyltransferase: pssA (PNC201_09420).
3) Phosphatidylserine <=> Phosphatidylethanolamine. Phosphatidylserine <=> Phosphatidylethanolamine + CO2 (R02055, EC 4.1.1.65). Catalysed by phosphatidylserine decarboxylase: psd (PNC201_16000).

Arginine biosynthesis, ornithine => arginine (module M00844, complete in this genome)
1) Carbamoyl phosphate + L-Ornithine <=> L-Citrulline. Carbamoyl phosphate + L-Ornithine <=> Orthophosphate + L-Citrulline (R01398, EC 2.1.3.3). Catalysed by ornithine carbamoyltransferase: argF (PNC201_15715).
2) L-Citrulline + L-Aspartate <=> N-(L-Arginino)succinate. ATP + L-Citrulline + L-Aspartate <=> AMP + Diphosphate + N-(L-Arginino)succinate (R01954, EC 6.3.4.5). Catalysed by argininosuccinate synthase: argG (PNC201_15710).
3) N-(L-Arginino)succinate <=> L-Arginine + Fumarate. N-(L-Arginino)succinate <=> Fumarate + L-Arginine (R01086, EC 4.3.2.1). Catalysed by argininosuccinate lyase / amino-acid N-acetyltransferase: argH.

Cysteine biosynthesis, serine => cysteine (module M00021, complete in this genome)
1) L-Serine <=> O-Acetyl-L-serine. L-Serine + Acetyl-CoA <=> O-Acetyl-L-serine + CoA (R00586, EC 2.3.1.30). Catalysed by serine O-acetyltransferase: cysE2 (PNC201_14385).
2) O-Acetyl-L-serine + Hydrogen sulfide <=> L-Cysteine. O-Acetyl-L-serine + Hydrogen sulfide <=> L-Cysteine + Acetate (R00897, EC 2.5.1.47). Catalysed by cysteine synthase: cysK (PNC201_06825).

Glutathione biosynthesis, glutamate => glutathione (module M00118, complete in this genome)
1) L-Glutamate <=> gamma-L-Glutamyl-L-cysteine. ATP + L-Glutamate + L-Cysteine <=> ADP + Orthophosphate + gamma-L-Glutamyl-L-cysteine (R00894, EC 6.3.2.2). Catalysed by glutamate---cysteine ligase: gshA (PNC201_11860).
2) gamma-L-Glutamyl-L-cysteine <=> Glutathione. ATP + gamma-L-Glutamyl-L-cysteine + Glycine <=> ADP + Orthophosphate + Glutathione (R00497, EC 6.3.2.3). Catalysed by glutathione synthase: gshB1 (PNC201_03435), gshB2 (PNC201_13450).

Phosphate acetyltransferase-acetate kinase pathway, acetyl-CoA => acetate (module M00579, complete in this genome)
1) Acetyl-CoA <=> Acetyl phosphate. Acetyl-CoA + Orthophosphate <=> CoA + Acetyl phosphate (R00230, EC 2.3.1.8). Catalysed by phosphate acetyltransferase: pta (PNC201_10230).
2) Acetyl phosphate <=> Acetate. ATP + Acetate <=> ADP + Acetyl phosphate (R00315, EC 2.7.2.1). Catalysed by acetate kinase: ackA (PNC201_10225).

Proline degradation, proline => glutamate (module M00970, complete in this genome)
1) L-Proline <=> (S)-1-Pyrroline-5-carboxylate. L-Proline + Quinone <=> (S)-1-Pyrroline-5-carboxylate + Hydroquinone (R01253, EC 1.5.5.2). Catalysed by RHH-type transcriptional regulator, proline utilization regulon repressor / proline dehydrogenase / delta 1-pyrroline-5-carboxylate dehydrogenase: putA (PNC201_13120).
2) (S)-1-Pyrroline-5-carboxylate <=> L-Glutamate 5-semialdehyde. L-Glutamate 5-semialdehyde <=> (S)-1-Pyrroline-5-carboxylate + H2O (R03314). Non-enzymatic.
3) L-Glutamate 5-semialdehyde <=> L-Glutamate. L-Glutamate 5-semialdehyde + NADP+ + H2O <=> L-Glutamate + NADPH + H+ (R13148, EC 1.2.1.88). Catalysed by RHH-type transcriptional regulator, proline utilization regulon repressor / proline dehydrogenase / delta 1-pyrroline-5-carboxylate dehydrogenase: putA.

UDP-GlcA/GalA biosynthesis, UDP-Glc => UDP-GlcA => UDP-GalA (module M00999, complete in this genome)
1) UDP-glucose <=> UDP-glucuronate. UDP-glucose + H2O + 2 NAD+ <=> UDP-glucuronate + 2 NADH + 2 H+ (R00286, EC 1.1.1.22). Catalysed by UDPglucose 6-dehydrogenase: ugd (PNC201_17420).
2) UDP-glucuronate <=> UDP-D-galacturonate (R01385, EC 5.1.3.6). Catalysed by UDP-glucuronate 4-epimerase: PNC201_17425.

Methionine salvage pathway (module M00034, partly present)
1) L-Methionine <=> S-Adenosyl-L-methionine. Orthophosphate + Diphosphate + S-Adenosyl-L-methionine <=> ATP + L-Methionine + H2O (R00177, EC 2.5.1.6). Catalysed by S-adenosylmethionine synthetase: rmlD (PNC201_00375), metK (PNC201_14150).
2) S-Adenosyl-L-methionine <=> S-Adenosylmethioninamine. Reaction R00178 (speD), as in step 3 of module M00133.
3) S-Adenosylmethioninamine <=> 5'-Methylthioadenosine. Reaction R01920 (speE1, speE2), as in step 4 of module M00133.
4) 5'-Methylthioadenosine <=> 5-Methylthio-D-ribose. 5'-Methylthioadenosine + H2O <=> Adenine + 5-Methylthio-D-ribose (R01401, EC 3.2.2.9). Catalysed by adenosylhomocysteine nucleosidase: mtnN (PNC201_14270).
5) 5-Methylthio-D-ribose <=> S-Methyl-5-thio-D-ribose 1-phosphate. ATP + 5-Methylthio-D-ribose <=> ADP + S-Methyl-5-thio-D-ribose 1-phosphate (R04143, EC 2.7.1.100). Catalysed by 5-methylthioribose kinase: mtnK (PNC201_17065).
* Alternative to steps 4-5: 5'-Methylthioadenosine <=> S-Methyl-5-thio-D-ribose 1-phosphate. 5'-Methylthioadenosine + Orthophosphate <=> Adenine + S-Methyl-5-thio-D-ribose 1-phosphate (R01402, EC 2.4.2.28). Catalysed by purine-nucleoside/S-methyl-5'-thioadenosine phosphorylase / adenosine deaminase: yfiH (PNC201_11875).
6) S-Methyl-5-thio-D-ribose 1-phosphate <=> S-Methyl-5-thio-D-ribulose 1-phosphate (R04420, EC 5.3.1.23). Catalysed by methylthioribose-1-phosphate isomerase: mtnA (PNC201_17060).
7) S-Methyl-5-thio-D-ribulose 1-phosphate <=> 2,3-Diketo-5-methylthiopentyl-1-phosphate. S-Methyl-5-thio-D-ribulose 1-phosphate <=> 2,3-Diketo-5-methylthiopentyl-1-phosphate + H2O (R07392, EC 4.2.1.109). Catalysed by methylthioribulose-1-phosphate dehydratase: mtnB (PNC201_16975).
8) 2,3-Diketo-5-methylthiopentyl-1-phosphate <=> 2-Hydroxy-3-keto-5-methylthiopentenyl-1-phosphate. Reaction R07393. No gene is listed for this step.
9) 2-Hydroxy-3-keto-5-methylthiopentenyl-1-phosphate <=> 1,2-Dihydroxy-5-(methylthio)pent-1-en-3-one. Reaction R07394. No gene is listed for this step.
* Alternative to steps 8-9: 2,3-Diketo-5-methylthiopentyl-1-phosphate <=> 1,2-Dihydroxy-5-(methylthio)pent-1-en-3-one. 2,3-Diketo-5-methylthiopentyl-1-phosphate + H2O <=> 1,2-Dihydroxy-5-(methylthio)pent-1-en-3-one + Orthophosphate (R07395, EC 3.1.3.77). Catalysed by enolase-phosphatase E1: mtnC (PNC201_16980).
10) 1,2-Dihydroxy-5-(methylthio)pent-1-en-3-one <=> 4-Methylthio-2-oxobutanoic acid. 1,2-Dihydroxy-5-(methylthio)pent-1-en-3-one + Oxygen <=> 4-Methylthio-2-oxobutanoic acid + Formate (R07364, EC 1.13.11.54). Catalysed by 1,2-dihydroxy-3-keto-5-methylthiopentene dioxygenase: mtnD (PNC201_16985).
11) 4-Methylthio-2-oxobutanoic acid => L-Methionine. Reaction R07396 or R12507. No gene is listed for this step.

KDO2-lipid A biosynthesis, Raetz pathway, LpxL-LpxM type (module M00060, partly present)
1) UDP-N-acetyl-alpha-D-glucosamine <=> UDP-3-O-(3-hydroxytetradecanoyl)-N-acetylglucosamine. (3R)-3-Hydroxytetradecanoyl-[acyl-carrier protein] + UDP-N-acetyl-alpha-D-glucosamine <=> Acyl-carrier protein + UDP-3-O-(3-hydroxytetradecanoyl)-N-acetylglucosamine (R04567, EC 2.3.1.129). Catalysed by UDP-N-acetylglucosamine acyltransferase: lpxA (PNC201_11205).
2) UDP-3-O-(3-hydroxytetradecanoyl)-N-acetylglucosamine <=> UDP-3-O-(3-hydroxytetradecanoyl)-D-glucosamine. UDP-3-O-(3-hydroxytetradecanoyl)-N-acetylglucosamine + H2O <=> UDP-3-O-(3-hydroxytetradecanoyl)-D-glucosamine + Acetate (R04587, EC 3.5.1.108). Catalysed by UDP-3-O-[3-hydroxymyristoyl] N-acetylglucosamine deacetylase: lpxC (PNC201_02625).
3) UDP-3-O-(3-hydroxytetradecanoyl)-D-glucosamine <=> UDP-2,3-bis(3-hydroxytetradecanoyl)glucosamine. UDP-3-O-(3-hydroxytetradecanoyl)-D-glucosamine + (3R)-3-Hydroxytetradecanoyl-[acyl-carrier protein] <=> UDP-2,3-bis(3-hydroxytetradecanoyl)glucosamine + Acyl-carrier protein (R04550, EC 2.3.1.191). Catalysed by UDP-3-O-[3-hydroxymyristoyl] glucosamine N-acyltransferase: lpxD (PNC201_11215).
4) UDP-2,3-bis(3-hydroxytetradecanoyl)glucosamine <=> Lipid X. UDP-2,3-bis(3-hydroxytetradecanoyl)glucosamine + H2O <=> UMP + Lipid X (R04549, EC 3.6.1.54). Catalysed by UDP-2,3-diacylglucosamine hydrolase: lpxH (PNC201_11425).
5) UDP-2,3-bis(3-hydroxytetradecanoyl)glucosamine + Lipid X <=> Lipid A disaccharide. UDP-2,3-bis(3-hydroxytetradecanoyl)glucosamine + Lipid X <=> UDP + Lipid A disaccharide (R04606, EC 2.4.1.182). Catalysed by lipid-A-disaccharide synthase: lpxB (PNC201_11200).
6) Lipid A disaccharide <=> 2,3,2'3'-Tetrakis(3-hydroxytetradecanoyl)-D-glucosaminyl-1,6-beta-D-glucosamine 1,4'-bisphosphate. ATP + Lipid A disaccharide <=> ADP + 2,3,2'3'-Tetrakis(3-hydroxytetradecanoyl)-D-glucosaminyl-1,6-beta-D-glucosamine 1,4'-bisphosphate (R04657, EC 2.7.1.130). Catalysed by tetraacyldisaccharide 4'-kinase: lpxK (PNC201_07950).
7) 2,3,2'3'-Tetrakis(3-hydroxytetradecanoyl)-D-glucosaminyl-1,6-beta-D-glucosamine 1,4'-bisphosphate <=> 3-Deoxy-D-manno-octulosonyl-lipid IV(A). 2,3,2'3'-Tetrakis(3-hydroxytetradecanoyl)-D-glucosaminyl-1,6-beta-D-glucosamine 1,4'-bisphosphate + CMP-3-deoxy-D-manno-octulosonate <=> 3-Deoxy-D-manno-octulosonyl-lipid IV(A) + CMP (R04658, EC 2.4.99.12). Catalysed by 3-deoxy-D-manno-octulosonic-acid transferase: waaA1 (PNC201_14520), waaA2 (PNC201_17515).
8) 3-Deoxy-D-manno-octulosonyl-lipid IV(A) <=> KDO2-lipid IVA. 3-Deoxy-D-manno-octulosonyl-lipid IV(A) + CMP-3-deoxy-D-manno-octulosonate <=> KDO2-lipid IVA + CMP (R05074, EC 2.4.99.13). Catalysed by 3-deoxy-D-manno-octulosonic-acid transferase: waaA1, waaA2.
9) KDO2-lipid IVA <=> Lauroyl-KDO2-lipid IV(A). Dodecanoyl-[acyl-carrier protein] + KDO2-lipid IVA <=> Lauroyl-KDO2-lipid IV(A) + Acyl-carrier protein (R05146, EC 2.3.1.241). Catalysed by Kdo2-lipid IVA lauroyltransferase/acyltransferase: htrB (PNC201_03465).
10) Lauroyl-KDO2-lipid IV(A) <=> KDO2-lipid A. Reaction R05075. No gene is listed for this step.

Reductive citrate cycle (Arnon-Buchanan cycle) (module M00173, partly present)
1) Acetyl-CoA <=> Pyruvate. Reaction R01196 or R10866. No gene is listed for this step.
2) Pyruvate <=> Phosphoenolpyruvate. ATP + Pyruvate + H2O <=> AMP + Phosphoenolpyruvate + Orthophosphate (R00199, EC 2.7.9.2). Catalysed by pyruvate, water dikinase: ppsA (PNC201_19590).
3) Phosphoenolpyruvate <=> Oxaloacetate. Orthophosphate + Oxaloacetate <=> H2O + Phosphoenolpyruvate + CO2 (R00345, EC 4.1.1.31). Catalysed by phosphoenolpyruvate carboxylase: ppc (PNC201_18575).
4) Oxaloacetate <=> (S)-Malate. Reaction R00342 (mdh2), as in step 10 of module M00009.
5) (S)-Malate <=> Fumarate. Reaction R01082 (fumB, fumC), as in step 9 of module M00009.
6) Fumarate <=> Succinate. Reaction R02164 (sdhA, sdhB, sdhC, sdhD), as in step 8 of module M00009.
7) Succinate <=> Succinyl-CoA. Reaction R00405 (sucD, sucC), as in step 7 of module M00009.
8) Succinyl-CoA <=> 2-Oxoglutarate. Reaction R01197. No gene is listed for this step.
9) 2-Oxoglutarate <=> Isocitrate. Reaction R00267 (icd1), as in step 3 of module M00009.
10) Isocitrate <=> cis-Aconitate. Reaction R01900 (acn, acnB), as in step 2 of module M00009.
11) cis-Aconitate <=> Citrate. Reaction R01325 (acn, acnB), as in step 2 of module M00009.
12) Citrate <=> (3S)-Citryl-CoA. Reaction R01322. No gene is listed for this step.
13) (3S)-Citryl-CoA <=> Oxaloacetate + Acetyl-CoA. Reaction R00354. No gene is listed for this step.

Pimeloyl-ACP biosynthesis, BioC-BioH pathway, malonyl-ACP => pimeloyl-ACP (module M00572, partly present)
1) Malonyl-[acyl-carrier protein] <=> Malonyl-[acp] methyl ester. S-Adenosyl-L-methionine + Malonyl-[acyl-carrier protein] <=> S-Adenosyl-L-homocysteine + Malonyl-[acp] methyl ester (R09543, EC 2.1.1.197). Catalysed by malonyl-CoA O-methyltransferase: bioC (PNC201_08720).
2) Malonyl-[acp] methyl ester <=> 3-Ketoglutaryl-[acp] methyl ester. Malonyl-[acp] methyl ester + Malonyl-[acyl-carrier protein] <=> 3-Ketoglutaryl-[acp] methyl ester + CO2 + Acyl-carrier protein (R10115, EC 2.3.1.179, 2.3.1.41). Catalysed by 3-oxoacyl-[acyl-carrier-protein] synthase I: fabB; 3-oxoacyl-[acyl-carrier-protein] synthase II: fabF1, fabF2.
3) 3-Ketoglutaryl-[acp] methyl ester <=> 3-Hydroxyglutaryl-[acp] methyl ester. 3-Ketoglutaryl-[acp] methyl ester + NADPH + H+ <=> 3-Hydroxyglutaryl-[acp] methyl ester + NADP+ (R10116, EC 1.1.1.100). Catalysed by 3-oxoacyl-[acyl-carrier protein] reductase: fabG1, fabG2, fabG3.
4) 3-Hydroxyglutaryl-[acp] methyl ester <=> Enoylglutaryl-[acp] methyl ester. 3-Hydroxyglutaryl-[acp] methyl ester <=> Enoylglutaryl-[acp] methyl ester + H2O (R10117, EC 4.2.1.59). Catalysed by 3-hydroxyacyl-[acyl-carrier-protein] dehydratase: fabZ1, fabZ2.
5) Enoylglutaryl-[acp] methyl ester <=> Glutaryl-[acp] methyl ester. Reaction R10118. No gene is listed for this step.
6) Glutaryl-[acp] methyl ester <=> 3-Ketopimeloyl-[acp] methyl ester. Glutaryl-[acp] methyl ester + Malonyl-[acyl-carrier protein] <=> 3-Ketopimeloyl-[acp] methyl ester + CO2 + Acyl-carrier protein (R10119, EC 2.3.1.179, 2.3.1.41). Catalysed by 3-oxoacyl-[acyl-carrier-protein] synthase I: fabB; 3-oxoacyl-[acyl-carrier-protein] synthase II: fabF1, fabF2.
7) 3-Ketopimeloyl-[acp] methyl ester <=> 3-Hydroxypimeloyl-[acp] methyl ester. 3-Ketopimeloyl-[acp] methyl ester + NADPH + H+ <=> 3-Hydroxypimeloyl-[acp] methyl ester + NADP+ (R10120, EC 1.1.1.100). Catalysed by 3-oxoacyl-[acyl-carrier protein] reductase: fabG1, fabG2, fabG3.
8) 3-Hydroxypimeloyl-[acp] methyl ester <=> Enoylpimeloyl-[acp] methyl ester. 3-Hydroxypimeloyl-[acp] methyl ester <=> Enoylpimeloyl-[acp] methyl ester + H2O (R10121, EC 4.2.1.59). Catalysed by 3-hydroxyacyl-[acyl-carrier-protein] dehydratase: fabZ1, fabZ2.
9) Enoylpimeloyl-[acp] methyl ester <=> Pimeloyl-[acyl-carrier protein] methyl ester. Reaction R10122. No gene is listed for this step.
10) Pimeloyl-[acyl-carrier protein] methyl ester <=> Pimeloyl-[acyl-carrier protein]. Pimeloyl-[acyl-carrier protein] methyl ester + H2O <=> Pimeloyl-[acyl-carrier protein] + Methanol (R09725, EC 3.1.1.85). Catalysed by pimeloyl-[acyl-carrier protein] methyl ester esterase: bioH (PNC201_16515).

Thiamine biosynthesis, prokaryotes, AIR (+ DXP/glycine) => TMP/TPP (module M00895, partly present)
1) Sulfur-carrier protein <=> Adenylyl-[sulfur-carrier protein]. Reaction R07459. No gene is listed for this step.
2) Adenylyl-[sulfur-carrier protein] <=> Thiocarboxy-[sulfur-carrier protein]. [Enzyme]-S-sulfanylcysteine + Adenylyl-[sulfur-carrier protein] + Reduced acceptor <=> AMP + Thiocarboxy-[sulfur-carrier protein] + [Enzyme]-cysteine + Acceptor (R07461, EC 2.8.1.4). Catalysed by tRNA uracil 4-sulfurtransferase: thiI (PNC201_15675).
3) New starting compound: Glycine <=> Iminoglycine. Glycine + Oxygen <=> Iminoglycine + Hydrogen peroxide (R07463, EC 1.4.3.19). Catalysed by glycine oxidase: PNC201_16025.
4) 1-Deoxy-D-xylulose 5-phosphate + Iminoglycine + Thiocarboxy-[sulfur-carrier protein] <=> 2-[(2R,5Z)-2-Carboxy-4-methylthiazol-5(2H)-ylidene]ethyl phosphate. 1-Deoxy-D-xylulose 5-phosphate + Iminoglycine + Thiocarboxy-[sulfur-carrier protein] <=> 2-[(2R,5Z)-2-Carboxy-4-methylthiazol-5(2H)-ylidene]ethyl phosphate + Sulfur-carrier protein + 2 H2O (R10247, EC 2.8.1.10). Catalysed by thiazole synthase: thiG (PNC201_16015).
5) 2-[(2R,5Z)-2-Carboxy-4-methylthiazol-5(2H)-ylidene]ethyl phosphate <=> 2-(2-Carboxy-4-methylthiazol-5-yl)ethyl phosphate. Reaction R09977. No gene is listed for this step.
6) New starting compound: Aminoimidazole ribotide <=> 4-Amino-2-methyl-5-(phosphooxymethyl)pyrimidine. Aminoimidazole ribotide + S-Adenosyl-L-methionine <=> 4-Amino-2-methyl-5-(phosphooxymethyl)pyrimidine + 5'-Deoxyadenosine + L-Methionine + Formate + CO (R03472, EC 4.1.99.17). Catalysed by phosphomethylpyrimidine synthase: thiC (PNC201_16030).
7) 4-Amino-2-methyl-5-(phosphooxymethyl)pyrimidine <=> 4-Amino-5-hydroxymethyl-2-methylpyrimidine diphosphate. ATP + 4-Amino-2-methyl-5-(phosphooxymethyl)pyrimidine <=> ADP + 4-Amino-5-hydroxymethyl-2-methylpyrimidine diphosphate (R04509, EC 2.7.4.7). Catalysed by hydroxymethylpyrimidine kinase / phosphomethylpyrimidine kinase / thiamine-phosphate diphosphorylase: thiE (PNC201_16010).
8) 4-Amino-5-hydroxymethyl-2-methylpyrimidine diphosphate + 2-(2-Carboxy-4-methylthiazol-5-yl)ethyl phosphate <=> Thiamin monophosphate. 4-Amino-5-hydroxymethyl-2-methylpyrimidine diphosphate + 2-(2-Carboxy-4-methylthiazol-5-yl)ethyl phosphate <=> Thiamin monophosphate + Diphosphate + CO2 (R10712, EC 2.5.1.3). Catalysed by hydroxymethylpyrimidine kinase / phosphomethylpyrimidine kinase / thiamine-phosphate diphosphorylase: thiE.
9) Thiamin monophosphate <=> Thiamin diphosphate. ATP + Thiamin monophosphate <=> ADP + Thiamin diphosphate (R00617, EC 2.7.4.16). Catalysed by thiamine-monophosphate kinase: thiL (PNC201_13340).

PreQ1 biosynthesis, GTP => 7-Aminomethyl-7-deazaguanine (module M00988, partly present)
1) GTP <=> Formamidopyrimidine nucleoside triphosphate. Reaction R00428 (folE1, folE2, folE3), as in step 1 of module M00126.
2) Formamidopyrimidine nucleoside triphosphate <=> 2,5-Diaminopyrimidine nucleoside triphosphate. Reaction R05046 (folE1, folE2, folE3), as in step 2 of module M00126.
3) 2,5-Diaminopyrimidine nucleoside triphosphate <=> 2,5-Diamino-6-(5'-triphosphoryl-3',4'-trihydroxy-2'-oxopentyl)-amino-4-oxopyrimidine. Reaction R05048 (folE1, folE2, folE3), as in step 3 of module M00126.
4) 2,5-Diamino-6-(5'-triphosphoryl-3',4'-trihydroxy-2'-oxopentyl)-amino-4-oxopyrimidine <=> 7,8-Dihydroneopterin 3'-triphosphate. Reaction R04639 (folE1, folE2, folE3), as in step 4 of module M00126.
5) 7,8-Dihydroneopterin 3'-triphosphate <=> 6-Carboxy-5,6,7,8-tetrahydropterin. Reaction R09959. No gene is listed for this step.
6) 6-Carboxy-5,6,7,8-tetrahydropterin <=> 7-Carboxy-7-carbaguanine. 6-Carboxy-5,6,7,8-tetrahydropterin <=> 7-Carboxy-7-carbaguanine + Ammonia (R10002, EC 4.3.99.3). Catalysed by 7-carboxy-7-deazaguanine synthase: queE (PNC201_06815).
7) 7-Carboxy-7-carbaguanine <=> 7-Cyano-7-carbaguanine. 2 ATP + Ammonia + 7-Carboxy-7-carbaguanine <=> 2 AMP + 2 Diphosphate + 7-Cyano-7-carbaguanine (R09978, EC 6.3.4.20). Catalysed by 7-cyano-7-deazaguanine synthase: queC (PNC201_06810).
8) 7-Cyano-7-carbaguanine <=> 7-Aminomethyl-7-carbaguanine. 7-Aminomethyl-7-carbaguanine + 2 NADP+ <=> 7-Cyano-7-carbaguanine + 2 NADPH + 2 H+ (R07605, EC 1.7.1.13). Catalysed by 7-cyano-7-deazaguanine reductase: queF (PNC201_12245).

De novo pyrimidine biosynthesis, glutamine (+ PRPP) => UMP (module M00051, partly present)
1) L-Glutamine <=> Carbamoyl phosphate. 2 ATP + L-Glutamine + HCO3- + H2O <=> 2 ADP + Orthophosphate + L-Glutamate + Carbamoyl phosphate (R00575, EC 6.3.5.5). Catalysed by carbamoyl-phosphate synthase large subunit: carB (PNC201_06940); carbamoyl-phosphate synthase small subunit: carA1 (PNC201_06935).
2) Carbamoyl phosphate <=> N-Carbamoyl-L-aspartate. Carbamoyl phosphate + L-Aspartate <=> Orthophosphate + N-Carbamoyl-L-aspartate (R01397, EC 2.1.3.2). Catalysed by aspartate carbamoyltransferase catalytic subunit: pyrB1 (PNC201_13635), pyrB2 (PNC201_17355).
3) N-Carbamoyl-L-aspartate <=> (S)-Dihydroorotate. (S)-Dihydroorotate + H2O <=> N-Carbamoyl-L-aspartate (R01993, EC 3.5.2.3). Catalysed by dihydroorotase: pyrC1 (PNC201_12285), pyrC2 (PNC201_14215).
4) (S)-Dihydroorotate <=> Orotate. (S)-Dihydroorotate + Quinone <=> Orotate + Hydroquinone (R01868, EC 1.3.5.2). Catalysed by dihydroorotate dehydrogenase: pyrD (PNC201_07900).
5) Orotate + 5-Phospho-alpha-D-ribose 1-diphosphate <=> Orotidine 5'-phosphate. Orotidine 5'-phosphate + Diphosphate <=> Orotate + 5-Phospho-alpha-D-ribose 1-diphosphate (R01870, EC 2.4.2.10). Catalysed by orotate phosphoribosyltransferase: pyrE (PNC201_03040).
6) Orotidine 5'-phosphate <=> UMP. Orotidine 5'-phosphate <=> UMP + CO2 (R00965, EC 4.1.1.23). Catalysed by orotidine-5'-phosphate decarboxylase: pyrF (PNC201_09035).
